Glutathione metabolism - Pandoraea sp. XY-2
KEGG pathway pand00480
Organism: Pandoraea sp. XY-2 (Prokaryotes > Bacteria > Betaproteobacteria > Pandoraea)
Derived from the reference map by orthology, which does not show that the pathway is active here.
Class: Metabolism > Metabolism of other amino acids

Glutathione biosynthesis, glutamate => glutathione (module M00118, complete in this genome):
1) L-Glutamate => gamma-L-Glutamyl-L-cysteine. ATP + L-Glutamate + L-Cysteine <=> ADP + Orthophosphate + gamma-L-Glutamyl-L-cysteine (R00894, EC 6.3.2.2). Catalysed by glutamate---cysteine ligase: DRB87_13335, gshA (DRB87_02435); glutamate---cysteine ligase / carboxylate-amine ligase: DRB87_22930.
2) gamma-L-Glutamyl-L-cysteine => Glutathione. ATP + gamma-L-Glutamyl-L-cysteine + Glycine <=> ADP + Orthophosphate + Glutathione (R00497, EC 6.3.2.3). Catalysed by glutathione synthase: DRB87_02445.

Further reactions:
* 5-Oxoproline => L-Glutamate. ATP + 5-Oxoproline + 2 H2O <=> ADP + Orthophosphate + L-Glutamate (R00251, EC 3.5.2.9). Catalysed by 5-oxoprolinase (ATP-hydrolysing) subunit A: DRB87_01560; 5-oxoprolinase (ATP-hydrolysing) subunit B: DRB87_01570.
* NADPH + Glutathione disulfide => NADP+ + Glutathione. 2 Glutathione + NADP+ <=> Glutathione disulfide + NADPH + H+ (R00115, EC 1.8.1.7). Catalysed by glutathione reductase (NADPH): gor (DRB87_10610).
* Glutathione => Glutathione disulfide. Hydrogen peroxide + 2 Glutathione <=> Glutathione disulfide + 2 H2O (R00274, EC 1.11.1.9). Catalysed by glutathione peroxidase: DRB87_05420, DRB87_18300.
* Glutathione => Cys-Gly + L-Glutamate. Glutathione + H2O <=> Cys-Gly + L-Glutamate (R00494, EC 3.4.19.13). Catalysed by gamma-glutamyltranspeptidase / glutathione hydrolase: ggt (DRB87_04595).
* Cys-Gly => Glycine + L-Cysteine. Cys-Gly + H2O <=> L-Cysteine + Glycine (R00899, EC 3.4.11.2). Catalysed by aminopeptidase N: DRB87_15635.
* Glutathione + L-Amino acid => (5-L-Glutamyl)-L-amino acid + Cys-Gly. Glutathione + L-Amino acid <=> Cys-Gly + (5-L-Glutamyl)-L-amino acid (R01262, EC 2.3.2.2). Catalysed by gamma-glutamyltranspeptidase / glutathione hydrolase: ggt.
* RX + Glutathione => R-S-Glutathione. RX + Glutathione <=> Halide + R-S-Glutathione (R03522, EC 2.5.1.18). Catalysed by glutathione S-transferase: DRB87_18620, DRB87_13435, DRB87_01590, DRB87_00650, DRB87_01815, DRB87_03060, DRB87_12120, DRB87_04330, DRB87_08590.
* R-S-Glutathione => R-S-Cysteinylglycine + L-Glutamate. R-S-Glutathione + H2O <=> R-S-Cysteinylglycine + L-Glutamate (R03916, EC 2.3.2.2). Catalysed by gamma-glutamyltranspeptidase / glutathione hydrolase: ggt.
* R-S-Cysteinylglycine => S-Substituted L-cysteine + Glycine. R-S-Cysteinylglycine + H2O <=> S-Substituted L-cysteine + Glycine (R04951, EC 3.4.11.2). Catalysed by aminopeptidase N: DRB87_15635.
* NADP+ => NADPH. Isocitrate + NADP+ <=> 2-Oxoglutarate + CO2 + NADPH + H+ (R00267, EC 1.1.1.42). Catalysed by isocitrate dehydrogenase: DRB87_15375, DRB87_17900.
* NADP+ => NADPH. beta-D-Glucose 6-phosphate + NADP+ <=> D-Glucono-1,5-lactone 6-phosphate + NADPH + H+ (R02736, EC 1.1.1.363, 1.1.1.49). Catalysed by glucose-6-phosphate 1-dehydrogenase: zwf (DRB87_05280).
* Putrescine => Spermidine. S-Adenosylmethioninamine + Putrescine <=> 5'-Methylthioadenosine + Spermidine (R01920, EC 2.5.1.16). Catalysed by spermidine synthase: DRB87_19780.
* Cadaverine => Aminopropylcadaverine. S-Adenosylmethioninamine + Cadaverine <=> 5'-Methylthioadenosine + Aminopropylcadaverine (R08359, EC 2.5.1.16). Catalysed by spermidine synthase: DRB87_19780.

Modules complete in this genome:
* Glutathione biosynthesis, glutamate => glutathione (M00118)
